# Biosynthesis of secondary metabolites - Halorussus limi (part 1 of 2)
KEGG pathway halx01110
Organism: Halorussus limi (Prokaryotes > Archaea > Methanobacteriota > Halorussus)
Projected from a reference pathway through KEGG orthologs, so not all of it need apply to this organism.
Class: Pathway map

Valine/isoleucine biosynthesis, pyruvate => valine / 2-oxobutanoate => isoleucine (module M00019, complete in this genome)
(1) Pyruvate <=> (S)-2-Acetolactate. (S)-2-Acetolactate + CO2 <=> 2 Pyruvate (R00226, EC 2.2.1.6). Catalysed by acetolactate synthase I/II/III large subunit: ilvB (M0R89_16830), M0R89_18695, M0R89_19470; acetolactate synthase I/III small subunit: ilvN (M0R89_16835).
(2) (S)-2-Acetolactate <=> 3-Hydroxy-3-methyl-2-oxobutanoic acid (R05071, EC 1.1.1.86). Catalysed by ketol-acid reductoisomerase: ilvC (M0R89_16840).
(3) 3-Hydroxy-3-methyl-2-oxobutanoic acid <=> (R)-2,3-Dihydroxy-3-methylbutanoate. (R)-2,3-Dihydroxy-3-methylbutanoate + NADP+ <=> 3-Hydroxy-3-methyl-2-oxobutanoic acid + NADPH + H+ (R04440, EC 1.1.1.86). Catalysed by ketol-acid reductoisomerase: ilvC.
Alternative to steps 2-3: (S)-2-Acetolactate => (R)-2,3-Dihydroxy-3-methylbutanoate. (R)-2,3-Dihydroxy-3-methylbutanoate + NADP+ <=> (S)-2-Acetolactate + NADPH + H+ (R04439, EC 1.1.1.86). Catalysed by ketol-acid reductoisomerase: ilvC.
(4) (R)-2,3-Dihydroxy-3-methylbutanoate <=> 3-Methyl-2-oxobutanoic acid. (R)-2,3-Dihydroxy-3-methylbutanoate <=> 3-Methyl-2-oxobutanoic acid + H2O (R04441, EC 4.2.1.9). Catalysed by dihydroxy-acid dehydratase: ilvD (M0R89_02670).
(5) 3-Methyl-2-oxobutanoic acid <=> L-Valine. L-Valine + 2-Oxoglutarate <=> 3-Methyl-2-oxobutanoic acid + L-Glutamate (R01214, EC 2.6.1.42). Catalysed by branched-chain amino acid aminotransferase: M0R89_07015, M0R89_10825.
(6) New starting compound: 2-Oxobutanoate <=> (S)-2-Aceto-2-hydroxybutanoate. Pyruvate + 2-Oxobutanoate <=> (S)-2-Aceto-2-hydroxybutanoate + CO2 (R08648, EC 2.2.1.6). Catalysed by acetolactate synthase I/II/III large subunit: ilvB, M0R89_18695, M0R89_19470; acetolactate synthase I/III small subunit: ilvN.
(7) (S)-2-Aceto-2-hydroxybutanoate <=> (R)-3-Hydroxy-3-methyl-2-oxopentanoate (R05069, EC 1.1.1.86). Catalysed by ketol-acid reductoisomerase: ilvC.
(8) (R)-3-Hydroxy-3-methyl-2-oxopentanoate <=> (R)-2,3-Dihydroxy-3-methylpentanoate. (R)-2,3-Dihydroxy-3-methylpentanoate + NADP+ <=> (R)-3-Hydroxy-3-methyl-2-oxopentanoate + NADPH + H+ (R05068, EC 1.1.1.86). Catalysed by ketol-acid reductoisomerase: ilvC.
(9) (R)-2,3-Dihydroxy-3-methylpentanoate <=> (S)-3-Methyl-2-oxopentanoic acid. (R)-2,3-Dihydroxy-3-methylpentanoate <=> (S)-3-Methyl-2-oxopentanoic acid + H2O (R05070, EC 4.2.1.9). Catalysed by dihydroxy-acid dehydratase: ilvD.
(10) (S)-3-Methyl-2-oxopentanoic acid <=> L-Isoleucine. L-Isoleucine + 2-Oxoglutarate <=> (S)-3-Methyl-2-oxopentanoic acid + L-Glutamate (R02199, EC 2.6.1.42). Catalysed by branched-chain amino acid aminotransferase: M0R89_07015, M0R89_10825.

Histidine biosynthesis, PRPP => histidine (module M00026, complete in this genome)
(1) 5-Phospho-alpha-D-ribose 1-diphosphate <=> 1-(5-Phospho-D-ribosyl)-ATP. 1-(5-Phospho-D-ribosyl)-ATP + Diphosphate <=> ATP + 5-Phospho-alpha-D-ribose 1-diphosphate (R01071, EC 2.4.2.17). Catalysed by ATP phosphoribosyltransferase: hisG (M0R89_05040).
(2) 1-(5-Phospho-D-ribosyl)-ATP <=> Phosphoribosyl-AMP. 1-(5-Phospho-D-ribosyl)-ATP + H2O <=> Phosphoribosyl-AMP + Diphosphate (R04035, EC 3.6.1.31). Catalysed by phosphoribosyl-ATP pyrophosphohydrolase: hisE (M0R89_09580).
(3) Phosphoribosyl-AMP <=> 5-(5-Phospho-D-ribosylaminoformimino)-1-(5-phosphoribosyl)-imidazole-4-carboxamide. Phosphoribosyl-AMP + H2O <=> 5-(5-Phospho-D-ribosylaminoformimino)-1-(5-phosphoribosyl)-imidazole-4-carboxamide (R04037, EC 3.5.4.19). Catalysed by phosphoribosyl-AMP cyclohydrolase: hisI (M0R89_07635), hisI (M0R89_15370), hisI (M0R89_23260).
(4) 5-(5-Phospho-D-ribosylaminoformimino)-1-(5-phosphoribosyl)-imidazole-4-carboxamide <=> N-(5'-Phospho-D-1'-ribulosylformimino)-5-amino-1-(5''-phospho-D-ribosyl)-4-imidazolecarboxamide (R04640, EC 5.3.1.16). Catalysed by phosphoribosylformimino-5-aminoimidazole carboxamide ribotide isomerase: hisA (M0R89_07685).
(5) N-(5'-Phospho-D-1'-ribulosylformimino)-5-amino-1-(5''-phospho-D-ribosyl)-4-imidazolecarboxamide <=> D-erythro-1-(Imidazol-4-yl)glycerol 3-phosphate. N-(5'-Phospho-D-1'-ribulosylformimino)-5-amino-1-(5''-phospho-D-ribosyl)-4-imidazolecarboxamide + L-Glutamine <=> D-erythro-1-(Imidazol-4-yl)glycerol 3-phosphate + 1-(5'-Phosphoribosyl)-5-amino-4-imidazolecarboxamide + L-Glutamate (R04558, EC 4.3.2.10). Catalysed by imidazole glycerol-phosphate synthase subunit HisF: hisF (M0R89_14755); imidazole glycerol-phosphate synthase subunit HisH: M0R89_00680, hisH (M0R89_05175).
(6) D-erythro-1-(Imidazol-4-yl)glycerol 3-phosphate <=> 3-(Imidazol-4-yl)-2-oxopropyl phosphate. D-erythro-1-(Imidazol-4-yl)glycerol 3-phosphate <=> 3-(Imidazol-4-yl)-2-oxopropyl phosphate + H2O (R03457, EC 4.2.1.19). Catalysed by imidazoleglycerol-phosphate dehydratase: hisB (M0R89_07675).
(7) 3-(Imidazol-4-yl)-2-oxopropyl phosphate <=> L-Histidinol phosphate. L-Histidinol phosphate + 2-Oxoglutarate <=> 3-(Imidazol-4-yl)-2-oxopropyl phosphate + L-Glutamate (R03243, EC 2.6.1.9). Catalysed by histidinol-phosphate aminotransferase: hisC (M0R89_15925).
(8) L-Histidinol phosphate <=> L-Histidinol. L-Histidinol phosphate + H2O <=> L-Histidinol + Orthophosphate (R03013, EC 3.1.3.15). Catalysed by histidinol-phosphatase (PHP family): M0R89_01015.
(9) L-Histidinol <=> L-Histidinal. L-Histidinol + NAD+ <=> L-Histidinal + NADH + H+ (R03012, EC 1.1.1.23). Catalysed by histidinol dehydrogenase: hisD (M0R89_17580).
(10) L-Histidinal <=> L-Histidine. L-Histidinal + H2O + NAD+ <=> L-Histidine + NADH + H+ (R01163, EC 1.1.1.23). Catalysed by histidinol dehydrogenase: hisD.

C5 isoprenoid biosynthesis, mevalonate pathway, archaea (module M00849, complete in this genome)
(1) Acetyl-CoA <=> Acetoacetyl-CoA. 2 Acetyl-CoA <=> CoA + Acetoacetyl-CoA (R00238, EC 2.3.1.16, 2.3.1.9). Catalysed by acetyl-CoA C-acetyltransferase: M0R89_14495, M0R89_16945, M0R89_17155; acetyl-CoA acyltransferase: M0R89_04850.
(2) Acetoacetyl-CoA + Acetyl-CoA <=> (S)-3-Hydroxy-3-methylglutaryl-CoA. (S)-3-Hydroxy-3-methylglutaryl-CoA + CoA <=> Acetyl-CoA + H2O + Acetoacetyl-CoA (R01978, EC 2.3.3.10). Catalysed by hydroxymethylglutaryl-CoA synthase: M0R89_01515, M0R89_17160.
(3) (S)-3-Hydroxy-3-methylglutaryl-CoA <=> (R)-Mevalonate. (R)-Mevalonate + CoA + 2 NADP+ <=> (S)-3-Hydroxy-3-methylglutaryl-CoA + 2 NADPH + 2 H+ (R02082, EC 1.1.1.34). Catalysed by hydroxymethylglutaryl-CoA reductase (NADPH): hmgA (M0R89_03720).
(4) (R)-Mevalonate <=> (R)-5-Phosphomevalonate. ATP + (R)-Mevalonate <=> ADP + (R)-5-Phosphomevalonate (R02245, EC 2.7.1.36). Catalysed by mevalonate kinase: mvk (M0R89_16925).
(5) (R)-5-Phosphomevalonate <=> trans-Anhydromevalonate 5-phosphate. Reaction R12894. No gene is listed for this step.
(6) trans-Anhydromevalonate 5-phosphate <=> Isopentenyl phosphate. Reaction R12895. No gene is listed for this step.
Alternative to steps 5-6: (R)-5-Phosphomevalonate <=> Isopentenyl phosphate. (R)-5-Phosphomevalonate + ATP <=> Isopentenyl phosphate + ADP + Orthophosphate + CO2 (R10561, EC 4.1.1.99). Catalysed by phosphomevalonate decarboxylase: mvaD (M0R89_12935).
(7) From the product of step 3: (R)-Mevalonate <=> (R)-Mevalonate 3-phosphate. Reaction R10779. No gene is listed for this step.
(8) (R)-Mevalonate 3-phosphate <=> (R)-Mevalonate 3,5-bisphosphate. Reaction R10780. No gene is listed for this step.
(9) (R)-Mevalonate 3,5-bisphosphate <=> Isopentenyl phosphate. Reaction R10781. No gene is listed for this step.
(10) Isopentenyl phosphate <=> Isopentenyl diphosphate. ATP + Isopentenyl phosphate <=> ADP + Isopentenyl diphosphate (R10093, EC 2.7.4.26). Catalysed by isopentenyl phosphate kinase: M0R89_16920.
(11) Isopentenyl diphosphate <=> Dimethylallyl diphosphate (R01123, EC 5.3.3.2). Catalysed by isopentenyl-diphosphate Delta-isomerase: M0R89_03240, fni (M0R89_20230).

Tryptophan biosynthesis, chorismate => tryptophan (module M00023, complete in this genome)
(1) Chorismate <=> Anthranilate. Chorismate + Ammonia <=> Anthranilate + Pyruvate + H2O (R00985, EC 4.1.3.27). Catalysed by anthranilate synthase component I: trpE (M0R89_02280), pabB (M0R89_13985); anthranilate synthase component II: M0R89_02285, M0R89_15780. Alternatively: Chorismate + L-Glutamine <=> Anthranilate + Pyruvate + L-Glutamate (R00986, EC 4.1.3.27). Catalysed by anthranilate synthase component I: trpE, pabB; anthranilate synthase component II: M0R89_02285, M0R89_15780.
(2) Anthranilate <=> N-(5-Phospho-D-ribosyl)anthranilate. N-(5-Phospho-D-ribosyl)anthranilate + Diphosphate <=> Anthranilate + 5-Phospho-alpha-D-ribose 1-diphosphate (R01073, EC 2.4.2.18). Catalysed by anthranilate phosphoribosyltransferase: trpD (M0R89_02270), M0R89_05770.
(3) N-(5-Phospho-D-ribosyl)anthranilate <=> 1-(2-Carboxyphenylamino)-1-deoxy-D-ribulose 5-phosphate (R03509, EC 5.3.1.24). Catalysed by phosphoribosylanthranilate isomerase: M0R89_02275.
(4) 1-(2-Carboxyphenylamino)-1-deoxy-D-ribulose 5-phosphate <=> Indoleglycerol phosphate. 1-(2-Carboxyphenylamino)-1-deoxy-D-ribulose 5-phosphate <=> Indoleglycerol phosphate + CO2 + H2O (R03508, EC 4.1.1.48). Catalysed by indole-3-glycerol phosphate synthase: M0R89_11055.
(5) Indoleglycerol phosphate <=> L-Tryptophan. L-Serine + Indoleglycerol phosphate <=> L-Tryptophan + D-Glyceraldehyde 3-phosphate + H2O (R02722, EC 4.2.1.20). Catalysed by tryptophan synthase alpha chain: trpA (M0R89_11065); tryptophan synthase beta chain: trpB (M0R89_08810), trpB (M0R89_11060).

Threonine biosynthesis, aspartate => homoserine => threonine (module M00018, complete in this genome)
(1) L-Aspartate <=> 4-Phospho-L-aspartate. ATP + L-Aspartate <=> ADP + 4-Phospho-L-aspartate (R00480, EC 2.7.2.4). Catalysed by aspartate kinase: M0R89_06630.
(2) 4-Phospho-L-aspartate <=> L-Aspartate 4-semialdehyde. L-Aspartate 4-semialdehyde + Orthophosphate + NADP+ <=> 4-Phospho-L-aspartate + NADPH + H+ (R02291, EC 1.2.1.11). Catalysed by aspartate-semialdehyde dehydrogenase: asd (M0R89_00380).
(3) L-Aspartate 4-semialdehyde <=> L-Homoserine. L-Homoserine + NAD+ <=> L-Aspartate 4-semialdehyde + NADH + H+ (R01773, EC 1.1.1.3). Catalysed by homoserine dehydrogenase: M0R89_09105. Alternatively: L-Homoserine + NADP+ <=> L-Aspartate 4-semialdehyde + NADPH + H+ (R01775, EC 1.1.1.3). Catalysed by homoserine dehydrogenase: M0R89_09105.
(4) L-Homoserine <=> O-Phospho-L-homoserine. ATP + L-Homoserine <=> ADP + O-Phospho-L-homoserine (R01771, EC 2.7.1.39). Catalysed by homoserine kinase: M0R89_02620.
(5) O-Phospho-L-homoserine <=> L-Threonine. O-Phospho-L-homoserine + H2O <=> L-Threonine + Orthophosphate (R01466, EC 4.2.3.1). Catalysed by threonine synthase: M0R89_05035, thrC (M0R89_05970), M0R89_06920, M0R89_12420, M0R89_18350.

Bacterioruberin biosynthesis, archaea, lycopene => bacterioruberin (module M01041, complete in this genome)
(1) Lycopene <=> Dihydroisopentenyldehydrorhodopin. Dimethylallyl diphosphate + Lycopene + H2O <=> Dihydroisopentenyldehydrorhodopin + Diphosphate (R12285, EC 2.5.1.150). Catalysed by lycopene elongase/hydratase (dihydrobisanhydrobacterioruberin-forming): M0R89_12785.
(2) Dihydroisopentenyldehydrorhodopin <=> Isopentenyldehydrorhodopin. Dihydroisopentenyldehydrorhodopin + Acceptor <=> Isopentenyldehydrorhodopin + Reduced acceptor (R12708, EC 1.3.99.37). Catalysed by 1-hydroxy-2-isopentenylcarotenoid 3,4-desaturase: crtI (M0R89_12790).
(3) Isopentenyldehydrorhodopin <=> Dihydrobisanhydrobacterioruberin. Dimethylallyl diphosphate + Isopentenyldehydrorhodopin + H2O <=> Dihydrobisanhydrobacterioruberin + Diphosphate (R12286, EC 2.5.1.150). Catalysed by lycopene elongase/hydratase (dihydrobisanhydrobacterioruberin-forming): M0R89_12785.
(4) Dihydrobisanhydrobacterioruberin <=> Bisanhydrobacterioruberin. Dihydrobisanhydrobacterioruberin + Acceptor <=> Bisanhydrobacterioruberin + Reduced acceptor (R12709, EC 1.3.99.37). Catalysed by 1-hydroxy-2-isopentenylcarotenoid 3,4-desaturase: crtI.
(5) Bisanhydrobacterioruberin <=> Monoanhydrobacterioruberin. Monoanhydrobacterioruberin <=> Bisanhydrobacterioruberin + H2O (R12712, EC 4.2.1.161). Catalysed by bisanhydrobacterioruberin hydratase: M0R89_12780.
(6) Monoanhydrobacterioruberin <=> Bacterioruberin. Bacterioruberin <=> Monoanhydrobacterioruberin + H2O (R12711, EC 4.2.1.161). Catalysed by bisanhydrobacterioruberin hydratase: M0R89_12780.

Leucine biosynthesis, 2-oxoisovalerate => 2-oxoisocaproate (module M00432, complete in this genome)
(1) 3-Methyl-2-oxobutanoic acid + Acetyl-CoA <=> alpha-Isopropylmalate. alpha-Isopropylmalate + CoA <=> Acetyl-CoA + 3-Methyl-2-oxobutanoic acid + H2O (R01213, EC 2.3.3.13). Catalysed by 2-isopropylmalate synthase: M0R89_16825.
(2) alpha-Isopropylmalate <=> (2R,3S)-3-Isopropylmalate. alpha-Isopropylmalate <=> 2-Isopropylmaleate + H2O (R03968, EC 4.2.1.33). Catalysed by 3-isopropylmalate/(R)-2-methylmalate dehydratase large subunit: leuC (M0R89_16850); 3-isopropylmalate/(R)-2-methylmalate dehydratase small subunit: leuD (M0R89_16855). Then: (2R,3S)-3-Isopropylmalate <=> 2-Isopropylmaleate + H2O (R04001, EC 4.2.1.33). Catalysed by 3-isopropylmalate/(R)-2-methylmalate dehydratase large subunit: leuC; 3-isopropylmalate/(R)-2-methylmalate dehydratase small subunit: leuD.
(3) (2R,3S)-3-Isopropylmalate => 4-Methyl-2-oxopentanoate. (2R,3S)-3-Isopropylmalate + NAD+ <=> (2S)-2-Isopropyl-3-oxosuccinate + NADH + H+ (R04426, EC 1.1.1.85). Catalysed by 3-isopropylmalate dehydrogenase: M0R89_16860. Then: 4-Methyl-2-oxopentanoate + CO2 <=> (2S)-2-Isopropyl-3-oxosuccinate (R01652). Non-enzymatic.

C10-C20 isoprenoid biosynthesis, bacteria (module M00364, complete in this genome)
(1) Dimethylallyl diphosphate + Isopentenyl diphosphate <=> Geranyl diphosphate. Dimethylallyl diphosphate + Isopentenyl diphosphate <=> Diphosphate + Geranyl diphosphate (R01658, EC 2.5.1.1). Catalysed by geranylgeranyl diphosphate synthase, type I: M0R89_07120, M0R89_15960.
(2) Geranyl diphosphate + Isopentenyl diphosphate <=> trans,trans-Farnesyl diphosphate. Geranyl diphosphate + Isopentenyl diphosphate <=> Diphosphate + trans,trans-Farnesyl diphosphate (R02003, EC 2.5.1.10). Catalysed by geranylgeranyl diphosphate synthase, type I: M0R89_07120, M0R89_15960.
(3) trans,trans-Farnesyl diphosphate + Isopentenyl diphosphate <=> Geranylgeranyl diphosphate. trans,trans-Farnesyl diphosphate + Isopentenyl diphosphate <=> Diphosphate + Geranylgeranyl diphosphate (R02061, EC 2.5.1.29). Catalysed by geranylgeranyl diphosphate synthase, type I: M0R89_07120, M0R89_15960.

Heme biosynthesis, plants and bacteria, glutamate => heme (module M00121, partly present)
(1) L-Glutamate <=> L-Glutamyl-tRNA(Glu). tRNA(Glu) + L-Glutamate + ATP <=> L-Glutamyl-tRNA(Glu) + Diphosphate + AMP (R05578, EC 6.1.1.17). Catalysed by glutamyl-tRNA synthetase: M0R89_15975.
(2) L-Glutamyl-tRNA(Glu) <=> (S)-4-Amino-5-oxopentanoate. L-Glutamyl-tRNA(Glu) + NADPH + H+ <=> (S)-4-Amino-5-oxopentanoate + tRNA(Glu) + NADP+ (R04109, EC 1.2.1.70). Catalysed by glutamyl-tRNA reductase: hemA (M0R89_02055).
(3) (S)-4-Amino-5-oxopentanoate <=> 5-Aminolevulinate. 5-Aminolevulinate <=> (S)-4-Amino-5-oxopentanoate (R02272, EC 5.4.3.8). Catalysed by glutamate-1-semialdehyde 2,1-aminomutase: M0R89_04920, M0R89_06360.
(4) 5-Aminolevulinate <=> Porphobilinogen. 2 5-Aminolevulinate <=> Porphobilinogen + 2 H2O (R00036, EC 4.2.1.24). Catalysed by porphobilinogen synthase: hemB (M0R89_06320).
(5) Porphobilinogen <=> Hydroxymethylbilane. 4 Porphobilinogen + H2O <=> Hydroxymethylbilane + 4 Ammonia (R00084, EC 2.5.1.61). Catalysed by hydroxymethylbilane synthase: hemC (M0R89_06375).
(6) Hydroxymethylbilane <=> Uroporphyrinogen III. Hydroxymethylbilane <=> Uroporphyrinogen III + H2O (R03165, EC 4.2.1.75). Catalysed by uroporphyrinogen-III synthase: M0R89_06380.
(7) Uroporphyrinogen III <=> Coproporphyrinogen III. Uroporphyrinogen III <=> Coproporphyrinogen III + 4 CO2 (R03197, EC 4.1.1.37). Catalysed by uroporphyrinogen decarboxylase: hemE (M0R89_19895).
(8) Coproporphyrinogen III <=> Protoporphyrinogen IX. Reaction R03220 or R06895. No gene is listed for this step.
(9) Protoporphyrinogen IX <=> Protoporphyrin. Protoporphyrinogen IX + 3 Oxygen <=> Protoporphyrin + 3 Hydrogen peroxide (R03222, EC 1.3.3.4). Catalysed by protoporphyrinogen/coproporphyrinogen III oxidase: hemG (M0R89_04680), hemG (M0R89_19885). Alternatively: Protoporphyrinogen IX + 3 Quinone <=> Protoporphyrin + 3 Hydroquinone (R09489, EC 1.3.5.3). Catalysed by menaquinone-dependent protoporphyrinogen oxidase: M0R89_21010.
(10) Protoporphyrin <=> Heme. Protoporphyrin + Fe2+ <=> Heme + 2 H+ (R00310, EC 4.98.1.1). Catalysed by protoporphyrin/coproporphyrin ferrochelatase: hemH (M0R89_19880).

Lysine biosynthesis, DAP aminotransferase pathway, aspartate => lysine (module M00527, partly present)
(1) L-Aspartate <=> 4-Phospho-L-aspartate. Reaction R00480 (M0R89_06630), as in step 1 of module M00018.
(2) 4-Phospho-L-aspartate <=> L-Aspartate 4-semialdehyde. Reaction R02291 (asd), as in step 2 of module M00018.
(3) L-Aspartate 4-semialdehyde <=> (2S,4S)-4-Hydroxy-2,3,4,5-tetrahydrodipicolinate. L-Aspartate 4-semialdehyde + Pyruvate <=> (2S,4S)-4-Hydroxy-2,3,4,5-tetrahydrodipicolinate + H2O (R10147, EC 4.3.3.7). Catalysed by 4-hydroxy-tetrahydrodipicolinate synthase: dapA (M0R89_12000).
(4) (2S,4S)-4-Hydroxy-2,3,4,5-tetrahydrodipicolinate <=> 2,3,4,5-Tetrahydrodipicolinate. 2,3,4,5-Tetrahydrodipicolinate + NAD+ + H2O <=> (2S,4S)-4-Hydroxy-2,3,4,5-tetrahydrodipicolinate + NADH + H+ (R04198, EC 1.17.1.8). Catalysed by 4-hydroxy-tetrahydrodipicolinate reductase: dapB (M0R89_11995). Alternatively: 2,3,4,5-Tetrahydrodipicolinate + NADP+ + H2O <=> (2S,4S)-4-Hydroxy-2,3,4,5-tetrahydrodipicolinate + NADPH + H+ (R04199, EC 1.17.1.8). Catalysed by 4-hydroxy-tetrahydrodipicolinate reductase: dapB.
(5) 2,3,4,5-Tetrahydrodipicolinate <=> LL-2,6-Diaminoheptanedioate. Reaction R07613. No gene is listed for this step.
(6) LL-2,6-Diaminoheptanedioate <=> meso-2,6-Diaminoheptanedioate (R02735, EC 5.1.1.7). Catalysed by diaminopimelate epimerase: dapF (M0R89_11980).
(7) meso-2,6-Diaminoheptanedioate <=> L-Lysine. meso-2,6-Diaminoheptanedioate <=> L-Lysine + CO2 (R00451, EC 4.1.1.20). Catalysed by diaminopimelate decarboxylase: lysA (M0R89_08245), lysA (M0R89_11985).

Menaquinone biosynthesis, chorismate (+ polyprenyl-PP) => menaquinol (module M00116, partly present)
(1) Chorismate <=> Isochorismate (R01717, EC 5.4.4.2). Catalysed by menaquinone-specific isochorismate synthase: M0R89_14935.
(2) Isochorismate <=> 2-Succinyl-5-enolpyruvyl-6-hydroxy-3-cyclohexene-1-carboxylate. Isochorismate + 2-Oxoglutarate <=> 2-Succinyl-5-enolpyruvyl-6-hydroxy-3-cyclohexene-1-carboxylate + CO2 (R08165, EC 2.2.1.9). Catalysed by 2-succinyl-5-enolpyruvyl-6-hydroxy-3-cyclohexene-1-carboxylate synthase: menD (M0R89_14930).
(3) 2-Succinyl-5-enolpyruvyl-6-hydroxy-3-cyclohexene-1-carboxylate <=> (1R,6R)-6-Hydroxy-2-succinylcyclohexa-2,4-diene-1-carboxylate. Reaction R08166. No gene is listed for this step.
(4) (1R,6R)-6-Hydroxy-2-succinylcyclohexa-2,4-diene-1-carboxylate <=> 2-Succinylbenzoate. 2-Succinylbenzoate + H2O <=> (1R,6R)-6-Hydroxy-2-succinylcyclohexa-2,4-diene-1-carboxylate (R04031, EC 4.2.1.113). Catalysed by o-succinylbenzoate synthase: menC (M0R89_14880).
(5) 2-Succinylbenzoate <=> 2-Succinylbenzoyl-CoA. ATP + 2-Succinylbenzoate + CoA <=> AMP + Diphosphate + 2-Succinylbenzoyl-CoA (R04030, EC 6.2.1.26). Catalysed by o-succinylbenzoate---CoA ligase: menE (M0R89_14875).
(6) 2-Succinylbenzoyl-CoA <=> 1,4-Dihydroxy-2-naphthoyl-CoA. 2-Succinylbenzoyl-CoA <=> 1,4-Dihydroxy-2-naphthoyl-CoA + H2O (R07263, EC 4.1.3.36). Catalysed by naphthoate synthase: M0R89_14905.
(7) 1,4-Dihydroxy-2-naphthoyl-CoA <=> 1,4-Dihydroxy-2-naphthoate. Reaction R07262. No gene is listed for this step.
(8) 1,4-Dihydroxy-2-naphthoate + all-trans-Polyprenyl diphosphate <=> Demethylmenaquinol. all-trans-Polyprenyl diphosphate + 1,4-Dihydroxy-2-naphthoate <=> Demethylmenaquinol + Diphosphate + CO2 (R10757, EC 2.5.1.74). Catalysed by 1,4-dihydroxy-2-naphthoate polyprenyltransferase: M0R89_14885.
(9) Demethylmenaquinol <=> Menaquinol. Reaction R09736. No gene is listed for this step.

Shikimate pathway, phosphoenolpyruvate + erythrose-4P => chorismate (module M00022, partly present)
(1) Phosphoenolpyruvate + D-Erythrose 4-phosphate <=> 2-Dehydro-3-deoxy-D-arabino-heptonate 7-phosphate. Reaction R01826. No gene is listed for this step.
(2) 2-Dehydro-3-deoxy-D-arabino-heptonate 7-phosphate <=> 3-Dehydroquinate. Reaction R03083. No gene is listed for this step.
(3) 3-Dehydroquinate <=> 3-Dehydroshikimate. 3-Dehydroquinate <=> 3-Dehydroshikimate + H2O (R03084, EC 4.2.1.10). Catalysed by 3-dehydroquinate dehydratase I: M0R89_10660.
(4) 3-Dehydroshikimate <=> Shikimate. Shikimate + NADP+ <=> 3-Dehydroshikimate + NADPH + H+ (R02413, EC 1.1.1.25). Catalysed by shikimate dehydrogenase: M0R89_11110.
(5) Shikimate <=> Shikimate 3-phosphate. ATP + Shikimate <=> ADP + Shikimate 3-phosphate (R02412, EC 2.7.1.71). Catalysed by shikimate kinase: M0R89_18285.
(6) Shikimate 3-phosphate <=> 5-O-(1-Carboxyvinyl)-3-phosphoshikimate. Phosphoenolpyruvate + Shikimate 3-phosphate <=> Orthophosphate + 5-O-(1-Carboxyvinyl)-3-phosphoshikimate (R03460, EC 2.5.1.19). Catalysed by 3-phosphoshikimate 1-carboxyvinyltransferase: aroA (M0R89_18140).
(7) 5-O-(1-Carboxyvinyl)-3-phosphoshikimate <=> Chorismate. 5-O-(1-Carboxyvinyl)-3-phosphoshikimate <=> Chorismate + Orthophosphate (R01714, EC 4.2.3.5). Catalysed by chorismate synthase: aroC (M0R89_18130).

Ornithine-ammonia cycle (module M00978, partly present)
(1) Ammonia <=> L-Glutamine. ATP + L-Glutamate + Ammonia <=> ADP + Orthophosphate + L-Glutamine (R00253, EC 6.3.1.2). Catalysed by glutamine synthetase: glnA (M0R89_05150).
(2) L-Glutamine <=> Carbamoyl phosphate. 2 ATP + L-Glutamine + HCO3- + H2O <=> 2 ADP + Orthophosphate + L-Glutamate + Carbamoyl phosphate (R00575, EC 6.3.5.5). Catalysed by carbamoyl-phosphate synthase large subunit: carB (M0R89_03245); carbamoyl-phosphate synthase small subunit: carA (M0R89_02930).
(3) Carbamoyl phosphate <=> L-Citrulline. Carbamoyl phosphate + L-Ornithine <=> Orthophosphate + L-Citrulline (R01398, EC 2.1.3.3). Catalysed by ornithine carbamoyltransferase: argF (M0R89_05950).
(4) L-Citrulline <=> N-(L-Arginino)succinate. ATP + L-Citrulline + L-Aspartate <=> AMP + Diphosphate + N-(L-Arginino)succinate (R01954, EC 6.3.4.5). Catalysed by argininosuccinate synthase: M0R89_05910.
(5) N-(L-Arginino)succinate <=> L-Arginine. N-(L-Arginino)succinate <=> Fumarate + L-Arginine (R01086, EC 4.3.2.1). Catalysed by argininosuccinate lyase: argH (M0R89_05915).
(6) L-Arginine <=> CO2 + Ammonia. Reaction R13308. No gene is listed for this step.

Glyoxylate cycle (module M00012, partly present)
(1) Acetyl-CoA + Oxaloacetate <=> Citrate. Citrate + CoA <=> Acetyl-CoA + H2O + Oxaloacetate (R00351, EC 2.3.3.5). Catalysed by 2-methylcitrate synthase: M0R89_06880.
(2) Citrate <=> cis-Aconitate. Citrate <=> cis-Aconitate + H2O (R01325, EC 4.2.1.3). Catalysed by aconitate hydratase A / 2-methylisocitrate dehydratase: M0R89_08795.
(3) cis-Aconitate <=> Isocitrate. Isocitrate <=> cis-Aconitate + H2O (R01900, EC 4.2.1.3). Catalysed by aconitate hydratase A / 2-methylisocitrate dehydratase: M0R89_08795.
(4) Isocitrate <=> Glyoxylate. Reaction R00479. No gene is listed for this step.
(5) Acetyl-CoA + Glyoxylate => (S)-Malate. L-Malyl-CoA <=> Acetyl-CoA + Glyoxylate (R00473, EC 4.1.3.24). Catalysed by bifunctional (S)-malyl-CoA lyase/thioesterase: M0R89_21245. Then: L-Malyl-CoA + H2O <=> (S)-Malate + CoA (R10612, EC 3.1.2.30). Catalysed by bifunctional (S)-malyl-CoA lyase/thioesterase: M0R89_21245.
(6) (S)-Malate <=> Oxaloacetate. (S)-Malate + NAD+ <=> Oxaloacetate + NADH + H+ (R00342, EC 1.1.1.37). Catalysed by malate dehydrogenase: M0R89_06535.

Pantothenate biosynthesis, valine/L-aspartate => pantothenate (module M00119, partly present)
(1) L-Valine <=> 3-Methyl-2-oxobutanoic acid. Reaction R01214 (M0R89_07015, M0R89_10825), as in step 5 of module M00019.
(2) 3-Methyl-2-oxobutanoic acid <=> 2-Dehydropantoate. 5,10-Methylenetetrahydrofolate + 3-Methyl-2-oxobutanoic acid + H2O <=> Tetrahydrofolate + 2-Dehydropantoate (R01226, EC 2.1.2.11). Catalysed by 3-methyl-2-oxobutanoate hydroxymethyltransferase: panB (M0R89_01175).
(3) 2-Dehydropantoate <=> (R)-Pantoate. (R)-Pantoate + NADP+ <=> 2-Dehydropantoate + NADPH + H+ (R02472, EC 1.1.1.169). Catalysed by 2-dehydropantoate 2-reductase: M0R89_06425.
(4) New starting compound: L-Aspartate <=> beta-Alanine. L-Aspartate <=> beta-Alanine + CO2 (R00489, EC 4.1.1.11). Catalysed by tyrosine decarboxylase / aspartate 1-decarboxylase: mfnA (M0R89_11045).
(5) (R)-Pantoate + beta-Alanine <=> Pantothenate. Reaction R02473. No gene is listed for this step.

Phenylalanine biosynthesis, chorismate => phenylpyruvate => phenylalanine (module M00024, partly present)
(1) Chorismate <=> Prephenate (R01715, EC 5.4.99.5). Catalysed by chorismate mutase: M0R89_18280.
(2) Prephenate <=> Phenylpyruvate. Prephenate <=> Phenylpyruvate + H2O + CO2 (R01373, EC 4.2.1.51). Catalysed by prephenate dehydratase: pheA (M0R89_06800).
(3) Phenylpyruvate <=> L-Phenylalanine. L-Phenylalanine + 2-Oxoglutarate <=> Phenylpyruvate + L-Glutamate (R00694, EC 2.6.1.1, 2.6.1.9). Catalysed by aspartate aminotransferase: M0R89_13440, M0R89_14915, M0R89_16440; histidinol-phosphate aminotransferase: hisC.

Zeaxanthin biosynthesis, lycopene => beta-carotene => zeaxanthin (module M01045, partly present)
(1) Lycopene <=> gamma-Carotene (R05341, EC 5.5.1.19). Catalysed by lycopene beta-cyclase: M0R89_09855.
(2) gamma-Carotene <=> beta-Carotene (R03824, EC 5.5.1.19). Catalysed by lycopene beta-cyclase: M0R89_09855.
(3) beta-Carotene <=> beta-Cryptoxanthin. Reaction R07558. No gene is listed for this step.
(4) beta-Cryptoxanthin <=> Zeaxanthin. Reaction R07559. No gene is listed for this step.

Further reactions
trans,trans-Farnesyl diphosphate <=> Presqualene diphosphate. 2 trans,trans-Farnesyl diphosphate <=> Diphosphate + Presqualene diphosphate (R00702, EC 2.5.1.21). Catalysed by farnesyl-diphosphate farnesyltransferase: M0R89_16730.
Presqualene diphosphate <=> Squalene. Presqualene diphosphate + NADPH + H+ <=> Diphosphate + Squalene + NADP+ (R02872, EC 2.5.1.21). Catalysed by farnesyl-diphosphate farnesyltransferase: M0R89_16730.
3-Oxo-OPC8-CoA <=> OPC6-CoA. OPC6-CoA + Acetyl-CoA <=> CoA + 3-Oxo-OPC8-CoA (R07891, EC 2.3.1.16). Catalysed by acetyl-CoA acyltransferase: M0R89_04850.
3-Oxo-OPC6-CoA <=> OPC4-CoA. OPC4-CoA + Acetyl-CoA <=> CoA + 3-Oxo-OPC6-CoA (R07895, EC 2.3.1.16). Catalysed by acetyl-CoA acyltransferase: M0R89_04850.
3-Oxo-OPC4-CoA <=> (+)-7-Isojasmonic acid CoA. (+)-7-Isojasmonic acid CoA + Acetyl-CoA <=> CoA + 3-Oxo-OPC4-CoA (R07899, EC 2.3.1.16). Catalysed by acetyl-CoA acyltransferase: M0R89_04850.
Geranylgeranyl diphosphate <=> Prephytoene diphosphate. 2 Geranylgeranyl diphosphate <=> Diphosphate + Prephytoene diphosphate (R02065, EC 2.5.1.32). Catalysed by 15-cis-phytoene synthase: M0R89_11950.
Prephytoene diphosphate <=> 15-cis-Phytoene. Prephytoene diphosphate <=> Diphosphate + 15-cis-Phytoene (R04218, EC 2.5.1.32). Catalysed by 15-cis-phytoene synthase: M0R89_11950.
2-Phosphoglycolate <=> Glycolate. 2-Phosphoglycolate + H2O <=> Glycolate + Orthophosphate (R01334, EC 3.1.3.18). Catalysed by phosphoglycolate phosphatase: M0R89_01160, M0R89_02040; phosphoglycolate phosphatase: M0R89_17255.
Glyoxylate + L-Glutamate <=> 2-Oxoglutarate + Glycine. Glycine + 2-Oxoglutarate <=> Glyoxylate + L-Glutamate (R00372, EC 2.6.1.44). Catalysed by alanine-glyoxylate transaminase / serine-glyoxylate transaminase / serine-pyruvate transaminase: M0R89_17545.
Glycine <=> L-Serine. 5,10-Methylenetetrahydrofolate + Glycine + H2O <=> Tetrahydrofolate + L-Serine (R00945, EC 2.1.2.1). Catalysed by glycine hydroxymethyltransferase: M0R89_01070.
L-Serine + Glyoxylate <=> Hydroxypyruvate + Glycine (R00588, EC 2.6.1.45). Catalysed by alanine-glyoxylate transaminase / serine-glyoxylate transaminase / serine-pyruvate transaminase: M0R89_17545.
Glycine <=> Ammonia. Glycine + Tetrahydrofolate + NAD+ <=> 5,10-Methylenetetrahydrofolate + Ammonia + CO2 + NADH + H+ (R01221, EC 1.4.1.27). Catalysed by glycine cleavage system P protein (glycine dehydrogenase) subunit 1: gcvPA (M0R89_01440); glycine cleavage system P protein (glycine dehydrogenase) subunit 2: gcvPB (M0R89_01435); dihydrolipoyl dehydrogenase: lpdA (M0R89_06785); glycine cleavage system T protein (aminomethyltransferase): gcvT (M0R89_01450), M0R89_09355; glycine cleavage system H protein: gcvH (M0R89_01445).
D-Ribulose 5-phosphate <=> L-3,4-Dihydroxybutan-2-one 4-phosphate. D-Ribulose 5-phosphate <=> L-3,4-Dihydroxybutan-2-one 4-phosphate + Formate (R07281, EC 4.1.99.12). Catalysed by 3,4-dihydroxy 2-butanone 4-phosphate synthase: ribB (M0R89_07020).
5-Amino-6-(1-D-ribitylamino)uracil + L-3,4-Dihydroxybutan-2-one 4-phosphate <=> 6,7-Dimethyl-8-(D-ribityl)lumazine. 5-Amino-6-(1-D-ribitylamino)uracil + L-3,4-Dihydroxybutan-2-one 4-phosphate <=> 6,7-Dimethyl-8-(D-ribityl)lumazine + 2 H2O + Orthophosphate (R04457, EC 2.5.1.78). Catalysed by 6,7-dimethyl-8-ribityllumazine synthase: ribH (M0R89_13445).
6,7-Dimethyl-8-(D-ribityl)lumazine <=> Riboflavin. 2 6,7-Dimethyl-8-(D-ribityl)lumazine <=> Riboflavin + 5-Amino-6-(1-D-ribitylamino)uracil (R00066, EC 2.5.1.9). Catalysed by riboflavin synthase: M0R89_09410.
FMN <=> FAD. ATP + FMN <=> Diphosphate + FAD (R00161, EC 2.7.7.2). Catalysed by FAD synthetase: M0R89_04665, M0R89_13845.
D-Mannose 6-phosphate <=> D-Mannose 1-phosphate (R01818, EC 5.4.2.8). Catalysed by phosphomannomutase / phosphoglucomutase: glmM (M0R89_07625).
D-Mannose 1-phosphate <=> GDP-mannose. GTP + D-Mannose 1-phosphate <=> Diphosphate + GDP-mannose (R00885, EC 2.7.7.13). Catalysed by mannose-1-phosphate guanylyltransferase: M0R89_07260.
GDP-mannose <=> GDP-L-galactose (R00889, EC 5.1.3.18). Catalysed by GDP-D-mannose 3', 5'-epimerase: M0R89_04050.
Uroporphyrinogen III <=> Precorrin 2. 2 S-Adenosyl-L-methionine + Uroporphyrinogen III <=> 2 S-Adenosyl-L-homocysteine + Precorrin 2 (R03194, EC 2.1.1.107). Catalysed by uroporphyrin-III C-methyltransferase: cobA (M0R89_05765), cobA (M0R89_15100).
Indoleglycerol phosphate <=> Indole. Indoleglycerol phosphate <=> Indole + D-Glyceraldehyde 3-phosphate (R02340, EC 4.2.1.20). Catalysed by tryptophan synthase alpha chain: trpA; tryptophan synthase beta chain: trpB.
L-Methionine <=> S-Adenosyl-L-methionine. Orthophosphate + Diphosphate + S-Adenosyl-L-methionine <=> ATP + L-Methionine + H2O (R00177, EC 2.5.1.6). Catalysed by S-adenosylmethionine synthetase: M0R89_17445.
D-Glucose 1-phosphate <=> dTDP-glucose. dTTP + D-Glucose 1-phosphate <=> Diphosphate + dTDP-glucose (R02328, EC 2.7.7.24). Catalysed by glucose-1-phosphate thymidylyltransferase: M0R89_03855, M0R89_04105, M0R89_10795, M0R89_19300; UDP-N-acetylglucosamine diphosphorylase / glucose-1-phosphate thymidylyltransferase / UDP-N-acetylgalactosamine diphosphorylase / glucosamine-1-phosphate N-acetyltransferase / galactosamine-1-phosphate N-acetyltransferase: M0R89_14165, M0R89_17845, M0R89_21585.
